Metabolic pathways - Clostridium botulinum B1 Okra (part 5 of 6)
KEGG pathway cbb01100
Organism: Clostridium botulinum B1 Okra (Prokaryotes > Bacteria > Clostridia > Clostridium)
Projected from a reference pathway through KEGG orthologs, so not all of it need apply to this organism.

## Further reactions
* Xanthosine 5'-phosphate <=> Xanthosine. Xanthosine 5'-phosphate + H2O <=> Xanthosine + Orthophosphate (R02719, EC 3.1.3.5). Catalysed by 5'/3'-nucleotidase: surE.
* Xanthosine <=> Xanthine. Xanthosine + Orthophosphate <=> Xanthine + alpha-D-Ribose 1-phosphate (R02297, EC 2.4.2.1). Catalysed by purine-nucleoside phosphorylase: punA; purine/pyrimidine-nucleoside phosphorylase: CLD_1350.
* dGTP <=> dGMP. dGTP + H2O <=> dGMP + Diphosphate (R01855, EC 3.6.1.-). Catalysed by XTP/dITP diphosphohydrolase: CLD_1261.
* dGTP <=> Deoxyguanosine. dGTP + H2O <=> Deoxyguanosine + Triphosphate (R01856, EC 3.1.5.1). Catalysed by dGTPase: CLD_1606.
* Deoxyguanosine <=> dGMP. dGMP + H2O <=> Deoxyguanosine + Orthophosphate (R01968, EC 3.1.3.5). Catalysed by 5'/3'-nucleotidase: surE.
* Deoxyguanosine <=> Guanine. Deoxyguanosine + Orthophosphate <=> Guanine + 2-Deoxy-D-ribose 1-phosphate (R01969, EC 2.4.2.1). Catalysed by purine-nucleoside phosphorylase: punA.
* GTP <=> dGTP. GTP + Formate <=> dGTP + CO2 + H2O (R11633, EC 1.1.98.6). Catalysed by ribonucleoside-triphosphate reductase (formate): nrdD (CLD_0693).
* Folinic acid <=> 5,10-Methenyltetrahydrofolate. ATP + Folinic acid + H+ <=> ADP + Orthophosphate + 5,10-Methenyltetrahydrofolate (R02301, EC 6.3.3.2). Catalysed by 5-formyltetrahydrofolate cyclo-ligase: CLD_1958.
* Tetrahydrofolate <=> 10-Formyltetrahydrofolate. L-Methionyl-tRNA + 10-Formyltetrahydrofolate <=> Tetrahydrofolate + N-Formylmethionyl-tRNA (R03940, EC 2.1.2.9). Catalysed by methionyl-tRNA formyltransferase: CLD_1851, fmt (CLD_2128).
* Tetrahydrofolate <=> 5,10-Methenyltetrahydrofolate. 5'-Phosphoribosylglycinamide + 5,10-Methenyltetrahydrofolate + H2O <=> 5'-Phosphoribosyl-N-formylglycinamide + Tetrahydrofolate (R04326, EC 2.1.2.2). Catalysed by phosphoribosylglycinamide formyltransferase 1: purN.
* L-Methionine <=> Methanethiol. O-Acetyl-L-homoserine + Methanethiol <=> L-Methionine + Acetate (R00651, EC 2.5.1.49). Catalysed by O-acetylhomoserine (thiol)-lyase: CLD_2761.
* Thiosulfate <=> Sulfite. Thiosulfate + Cyanide ion <=> Sulfite + Thiocyanate (R01931, EC 2.8.1.1). Catalysed by thiosulfate/3-mercaptopyruvate sulfurtransferase: CLD_3768.
* P1,P4-Bis(5'-adenosyl)tetraphosphate <=> ADP. P1,P4-Bis(5'-adenosyl)tetraphosphate + H2O <=> 2 ADP (R00125, EC 3.6.1.41). Catalysed by bis(5'-nucleosyl)-tetraphosphatase (symmetrical): CLD_1561.
* Adenosine <=> Adenine. Adenosine + Orthophosphate <=> Adenine + alpha-D-Ribose 1-phosphate (R01561, EC 2.4.2.1). Catalysed by purine-nucleoside phosphorylase: punA; purine-nucleoside/S-methyl-5'-thioadenosine phosphorylase / adenosine deaminase: CLD_2107; purine/pyrimidine-nucleoside phosphorylase: CLD_1350.
* AMP <=> Adenine. AMP + Diphosphate <=> Adenine + 5-Phospho-alpha-D-ribose 1-diphosphate (R00190, EC 2.4.2.7). Catalysed by adenine phosphoribosyltransferase: apt (CLD_1480), CLD_2619.
* ATP <=> 3',5'-Cyclic AMP. ATP <=> 3',5'-Cyclic AMP + Diphosphate (R00089, EC 4.6.1.1). Catalysed by adenylate cyclase, class 2: CLD_0588.
* dATP <=> dADP. dATP + Pyruvate <=> dADP + Phosphoenolpyruvate (R01138, EC 2.7.1.40). Catalysed by pyruvate kinase: pykA.
* dADP <=> dAMP. ATP + dAMP <=> ADP + dADP (R01547, EC 2.7.4.3). Catalysed by adenylate kinase: adk.
* dAMP <=> Deoxyadenosine. dAMP + H2O <=> Deoxyadenosine + Orthophosphate (R02088, EC 3.1.3.5). Catalysed by 5'/3'-nucleotidase: surE.
* Deoxyadenosine <=> Deoxyinosine. Deoxyadenosine + H2O <=> Deoxyinosine + Ammonia (R02556, EC 3.5.4.4). Catalysed by adenosine deaminase: add.
* Deoxyadenosine <=> Adenine. Deoxyadenosine + Orthophosphate <=> Adenine + 2-Deoxy-D-ribose 1-phosphate (R02557, EC 2.4.2.1). Catalysed by purine-nucleoside phosphorylase: punA.
* ATP <=> dATP. ATP + Formate <=> dATP + CO2 + H2O (R11634, EC 1.1.98.6). Catalysed by ribonucleoside-triphosphate reductase (formate): nrdD.
* Sulfite <=> Hydrogen sulfide. Sulfite + 3 NADH + 3 H+ <=> Hydrogen sulfide + 3 NAD+ + 3 H2O (R10146). Catalysed by anaerobic sulfite reductase subunit C: arsC; anaerobic sulfite reductase subunit A: asrA; anaerobic sulfite reductase subunit B: asrB.
* L-Methionine <=> Methanethiol. L-Methionine + H2O <=> Methanethiol + Ammonia + 2-Oxobutanoate (R00654, EC 4.4.1.11). Catalysed by methionine-gamma-lyase: megL (CLD_0789).
* L-Methionine <=> L-Methionine S-oxide. L-Methionine + Thioredoxin disulfide + H2O <=> L-Methionine S-oxide + Thioredoxin (R02025, EC 1.8.4.14). Catalysed by L-methionine (R)-S-oxide reductase: CLD_1634.
* Cob(I)yrinate a,c diamide <=> Adenosyl cobyrinate a,c diamide. Cob(I)yrinate a,c diamide + ATP <=> Adenosyl cobyrinate a,c diamide + Triphosphate (R05220, EC 2.5.1.17). Catalysed by cob(I)alamin adenosyltransferase: cobO.
* 1-(5'-Phosphoribosyl)-5-amino-4-imidazolecarboxamide <=> 5-Amino-4-imidazolecarboxyamide. 1-(5'-Phosphoribosyl)-5-amino-4-imidazolecarboxamide + Diphosphate <=> 5-Amino-4-imidazolecarboxyamide + 5-Phospho-alpha-D-ribose 1-diphosphate (R04378, EC 2.4.2.7). Catalysed by adenine phosphoribosyltransferase: apt, CLD_2619.
* Hypoxanthine <=> Adenine. Adenine + H2O <=> Hypoxanthine + Ammonia (R01244, EC 3.5.4.2). Catalysed by adenine deaminase: ade (CLD_0456).
* Hypoxanthine <=> Deoxyinosine. Deoxyinosine + Orthophosphate <=> Hypoxanthine + 2-Deoxy-D-ribose 1-phosphate (R02748, EC 2.4.2.1). Catalysed by purine-nucleoside phosphorylase: punA.
* IMP <=> Hypoxanthine. IMP + Diphosphate <=> Hypoxanthine + 5-Phospho-alpha-D-ribose 1-diphosphate (R01132, EC 2.4.2.8). Catalysed by hypoxanthine phosphoribosyltransferase: hpt.
* Dimethylallyl diphosphate <=> tRNA containing 6-isopentenyladenosine. Dimethylallyl diphosphate + tRNA adenine <=> Diphosphate + tRNA containing 6-isopentenyladenosine (R01122, EC 2.5.1.75). Catalysed by tRNA dimethylallyltransferase: miaA (CLD_2842).
* 2-Oxobutanoate <=> Propanoyl-CoA. 2-Oxobutanoate + CoA <=> Propanoyl-CoA + Formate (R06987, EC 2.3.1.54). Catalysed by formate C-acetyltransferase: pfl.
* D-Fructose 1-phosphate <=> Glycerone phosphate. D-Fructose 1-phosphate <=> Glycerone phosphate + D-Glyceraldehyde (R02568, EC 4.1.2.13). Catalysed by fructose-bisphosphate aldolase, class II: fba.
* D-Fructose 1-phosphate <=> D-Fructose 1,6-bisphosphate. ATP + D-Fructose 1-phosphate <=> ADP + D-Fructose 1,6-bisphosphate (R13203, EC 2.7.1.56). Catalysed by 1-phosphofructokinase: pfkB (CLD_2876).
* D-Fructose <=> D-Fructose 1-phosphate. Protein N(pi)-phospho-L-histidine + D-Fructose <=> Protein histidine + D-Fructose 1-phosphate (R03232, EC 2.7.1.202). Catalysed by fructose PTS system EIIBC or EIIC component: CLD_2633.
* beta-D-Glucose <=> beta-D-Glucose 6-phosphate. ATP + beta-D-Glucose <=> ADP + beta-D-Glucose 6-phosphate (R01600, EC 2.7.1.2). Catalysed by glucokinase: CLD_2951.
* alpha-D-Glucose 6-phosphate <=> alpha-D-Glucose. Protein N(pi)-phospho-L-histidine + D-Glucose <=> Protein histidine + alpha-D-Glucose 6-phosphate (R02738, EC 2.7.1.199). Catalysed by sugar PTS system EIIA component: CLD_0460, CLD_0472, CLD_0481; maltose/glucose PTS system EIICB component: CLD_0462, CLD_0484; glucose PTS system EIICBA or EIICB component: CLD_1820, ptsG (CLD_3231).
* CTP <=> CMP. CTP + H2O <=> CMP + Diphosphate (R00515, EC 3.6.1.-). Catalysed by nucleoside triphosphate pyrophosphatase: maf (CLD_1540).
* CMP <=> Cytidine. CMP + H2O <=> Cytidine + Orthophosphate (R00511, EC 3.1.3.5). Catalysed by 5'/3'-nucleotidase: surE.
* Cytidine <=> Uridine. Cytidine + H2O <=> Uridine + Ammonia (R01878, EC 3.5.4.5). Catalysed by cytidine deaminase: CLD_0510, CLD_1147, cdd (CLD_1599).
* Uracil <=> Cytosine. Cytosine + H2O <=> Uracil + Ammonia (R00974, EC 3.5.4.1). Catalysed by cytosine/creatinine deaminase: codA (CLD_2565).
* Uracil <=> Pseudouridine 5'-phosphate. Uracil + D-Ribose 5-phosphate <=> Pseudouridine 5'-phosphate + H2O (R01055, EC 4.2.1.70). Catalysed by pseudouridylate synthase: CLD_3400.
* Cytidine <=> Cytosine. Cytidine + Orthophosphate <=> Cytosine + alpha-D-Ribose 1-phosphate (R02296, EC 2.4.2.2). Catalysed by pyrimidine-nucleoside phosphorylase: pdp; purine/pyrimidine-nucleoside phosphorylase: CLD_1350.
* CMP <=> Cytidine. ATP + Cytidine <=> ADP + CMP (R00513, EC 2.7.1.48). Catalysed by uridine kinase: CLD_0583, udk (CLD_2011).
* CMP <=> Cytidine. UTP + Cytidine <=> UDP + CMP (R00516). Catalysed by uridine kinase: CLD_0583, udk.
* CMP <=> Cytidine. GTP + Cytidine <=> GDP + CMP (R00517, EC 2.7.1.48). Catalysed by uridine kinase: CLD_0583, udk.
* CMP <=> Cytidine. dATP + Cytidine <=> dADP + CMP (R01548). Catalysed by uridine kinase: CLD_0583, udk.
* CMP <=> Cytidine. dGTP + Cytidine <=> dGDP + CMP (R02091). Catalysed by uridine kinase: CLD_0583, udk.
* CMP <=> Cytidine. dCTP + Cytidine <=> dCDP + CMP (R02371). Catalysed by uridine kinase: CLD_0583, udk.
* CMP <=> Cytidine. dUTP + Cytidine <=> dUDP + CMP (R02372). Catalysed by uridine kinase: CLD_0583, udk.
* CDP <=> CMP. ATP + CMP <=> ADP + CDP (R00512, EC 2.7.4.25). Catalysed by CMP/dCMP kinase: cmk (CLD_2832).
* dUDP <=> dUMP. ATP + dUMP <=> ADP + dUDP (R02098, EC 2.7.4.9). Catalysed by dTMP kinase: CLD_0731.
* dUMP <=> dCMP. dCMP + H2O <=> dUMP + Ammonia (R01663, EC 3.5.4.12). Catalysed by dCMP deaminase: CLD_0639.
* dUTP <=> UTP. UTP + Formate <=> dUTP + CO2 + H2O (R11635, EC 1.1.98.6). Catalysed by ribonucleoside-triphosphate reductase (formate): nrdD.
* CTP <=> dCTP. CTP + Formate <=> dCTP + CO2 + H2O (R11636, EC 1.1.98.6). Catalysed by ribonucleoside-triphosphate reductase (formate): nrdD.
* 5-Aminopentanoate <=> D-Proline (R02825, EC 1.21.4.1). Catalysed by D-proline reductase (dithiol) PrdA: prdA (CLD_2158), prdA (CLD_2175); D-proline reductase (dithiol) PrdB: CLD_2160, prdB (CLD_2177).
* L-Serine <=> Dehydroalanine. L-Serine <=> Dehydroalanine + H2O (R00590, EC 4.3.1.17). Catalysed by L-serine dehydratase: sdhA, sdhB.
* L-Serine <=> 5,10-Methylenetetrahydromethanopterin. L-Serine + 5,6,7,8-Tetrahydromethanopterin <=> 5,10-Methylenetetrahydromethanopterin + Glycine + H2O (R09099, EC 2.1.2.1). Catalysed by glycine hydroxymethyltransferase: glyA.
* Chitin <=> N-Acetyl-D-glucosamine. Chitin + H2O <=> N-Acetyl-D-glucosamine + Chitin (R01206, EC 3.2.1.14). Catalysed by chitinase: CLD_0024, CLD_1742, CLD_3478, chiA (CLD_3501).
* Chitin <=> Chitobiose. Chitin + H2O <=> Chitobiose + Chitin (R02334, EC 3.2.1.14). Catalysed by chitinase: CLD_0024, CLD_1742, CLD_3478, chiA.
* Uroporphyrinogen I <=> Coproporphyrinogen I. Uroporphyrinogen I <=> Coproporphyrinogen I + 4 CO2 (R04972, EC 4.1.1.37). Catalysed by uroporphyrinogen decarboxylase: CLD_2332.
* Hydroxyproline <=> L-1-Pyrroline-3-hydroxy-5-carboxylate. Hydroxyproline + NAD+ <=> L-1-Pyrroline-3-hydroxy-5-carboxylate + NADH + H+ (R03291, EC 1.5.1.2). Catalysed by pyrroline-5-carboxylate reductase: proC.
* Hydroxyproline <=> L-1-Pyrroline-3-hydroxy-5-carboxylate. Hydroxyproline + NADP+ <=> L-1-Pyrroline-3-hydroxy-5-carboxylate + NADPH + H+ (R03293, EC 1.5.1.2). Catalysed by pyrroline-5-carboxylate reductase: proC.
* Hydroxyproline <=> (S)-1-Pyrroline-5-carboxylate. Hydroxyproline <=> (S)-1-Pyrroline-5-carboxylate + H2O (R11819, EC 4.2.1.172). Catalysed by trans-4-hydroxy-L-proline dehydratase: CLD_1348.
* L-Proline <=> D-Proline (R01255, EC 5.1.1.4). Catalysed by proline racemase: prdF (CLD_2164).
* alpha-D-Ribose 1-phosphate <=> D-Ribose 5-phosphate (R01057, EC 5.4.2.2). Catalysed by phosphoglucomutase: CLD_0855, CLD_1425.
* UMP <=> UTP. UTP + H2O <=> UMP + Diphosphate (R00662, EC 3.6.1.-). Catalysed by nucleoside triphosphate pyrophosphatase: maf.
* UMP <=> Uridine. UMP + H2O <=> Uridine + Orthophosphate (R00963, EC 3.1.3.5). Catalysed by 5'/3'-nucleotidase: surE.
* UMP <=> Uracil. UMP + Diphosphate <=> Uracil + 5-Phospho-alpha-D-ribose 1-diphosphate (R00966, EC 2.4.2.9). Catalysed by uracil phosphoribosyltransferase: upp (CLD_0641); pyrimidine operon attenuation protein / uracil phosphoribosyltransferase: pyrR (CLD_1754), pyrR (CLD_3073).
* UMP <=> Uridine. UTP + Uridine <=> UDP + UMP (R00967). Catalysed by uridine kinase: CLD_0583, udk.
* UMP <=> Uridine. GTP + Uridine <=> GDP + UMP (R00968, EC 2.7.1.48). Catalysed by uridine kinase: CLD_0583, udk.
* UMP <=> Uridine. ITP + Uridine <=> IDP + UMP (R00970). Catalysed by uridine kinase: CLD_0583, udk.
* UMP <=> Uridine. dGTP + Uridine <=> dGDP + UMP (R01880). Catalysed by uridine kinase: CLD_0583, udk.
* UMP <=> Uridine. dTTP + Uridine <=> dTDP + UMP (R02097). Catalysed by uridine kinase: CLD_0583, udk.
* UMP <=> Uridine. dCTP + Uridine <=> dCDP + UMP (R02327). Catalysed by uridine kinase: CLD_0583, udk.
* UMP <=> Uridine. dUTP + Uridine <=> dUDP + UMP (R02332). Catalysed by uridine kinase: CLD_0583, udk.
* Thiamin diphosphate <=> Thiamin monophosphate. Thiamin diphosphate + H2O <=> Thiamin monophosphate + Orthophosphate (R00615, EC 3.6.1.15, 3.6.1.-). Catalysed by nucleoside-triphosphatase: CLD_1648; ribosome biogenesis GTPase / thiamine phosphate phosphatase: rsgA.
* Thiamin diphosphate <=> Thiamin triphosphate. Thiamin diphosphate + ADP <=> Thiamin triphosphate + AMP (R11319, EC 2.7.4.3). Catalysed by adenylate kinase: adk.
* 1-Phosphatidyl-D-myo-inositol <=> Inositol 1-phosphate. 1-Phosphatidyl-D-myo-inositol + H2O <=> Inositol 1-phosphate + 1,2-Diacyl-sn-glycerol (R03332, EC 3.1.4.3). Catalysed by phospholipase C: CLD_1931.
* meso-2,6-Diaminoheptanedioate <=> UDP-N-acetylmuramoyl-L-alanyl-gamma-D-glutamyl-meso-2,6-diaminopimelate. ATP + UDP-N-acetylmuramoyl-L-alanyl-D-glutamate + meso-2,6-Diaminoheptanedioate <=> ADP + Orthophosphate + UDP-N-acetylmuramoyl-L-alanyl-gamma-D-glutamyl-meso-2,6-diaminopimelate (R02788, EC 6.3.2.13). Catalysed by UDP-N-acetylmuramoyl-L-alanyl-D-glutamate--2,6-diaminopimelate ligase: murE (CLD_3093).
* UDP-N-acetylmuramoyl-L-alanyl-gamma-D-glutamyl-meso-2,6-diaminopimelate <=> UDP-N-acetylmuramoyl-L-alanyl-D-glutamyl-6-carboxy-L-lysyl-D-alanyl-D-alanine. ATP + UDP-N-acetylmuramoyl-L-alanyl-gamma-D-glutamyl-meso-2,6-diaminopimelate + D-Alanyl-D-alanine <=> ADP + Orthophosphate + UDP-N-acetylmuramoyl-L-alanyl-D-glutamyl-6-carboxy-L-lysyl-D-alanyl-D-alanine (R04617, EC 6.3.2.10). Catalysed by UDP-N-acetylmuramoyl-tripeptide--D-alanyl-D-alanine ligase: murF (CLD_3092).
* UDP-N-acetylmuramoyl-L-alanyl-D-glutamyl-6-carboxy-L-lysyl-D-alanyl-D-alanine <=> Undecaprenyl-diphospho-N-acetylmuramoyl-L-alanyl-D-glutamyl-meso-2,6-diaminopimeloyl-D-alanyl-D-alanine. UDP-N-acetylmuramoyl-L-alanyl-D-glutamyl-6-carboxy-L-lysyl-D-alanyl-D-alanine + di-trans,poly-cis-Undecaprenyl phosphate <=> UMP + Undecaprenyl-diphospho-N-acetylmuramoyl-L-alanyl-D-glutamyl-meso-2,6-diaminopimeloyl-D-alanyl-D-alanine (R05630, EC 2.7.8.13). Catalysed by phospho-N-acetylmuramoyl-pentapeptide-transferase: mraY (CLD_3091), mraY (CLD_3682).
* Undecaprenyl-diphospho-N-acetylmuramoyl-L-alanyl-D-glutamyl-meso-2,6-diaminopimeloyl-D-alanyl-D-alanine <=> Undecaprenyl-diphospho-N-acetylmuramoyl-(N-acetylglucosamine)-L-alanyl-D-glutamyl-meso-2,6-diaminopimeloyl-D-alanyl-D-alanine. Undecaprenyl-diphospho-N-acetylmuramoyl-L-alanyl-D-glutamyl-meso-2,6-diaminopimeloyl-D-alanyl-D-alanine + UDP-N-acetyl-alpha-D-glucosamine <=> Undecaprenyl-diphospho-N-acetylmuramoyl-(N-acetylglucosamine)-L-alanyl-D-glutamyl-meso-2,6-diaminopimeloyl-D-alanyl-D-alanine + UDP (R05032, EC 2.4.1.227). Catalysed by UDP-N-acetylglucosamine--N-acetylmuramyl-(pentapeptide) pyrophosphoryl-undecaprenol N-acetylglucosamine transferase: murG (CLD_1813).
* Sucrose <=> D-Glucose + D-Fructose. Sucrose + H2O <=> D-Fructose + D-Glucose (R00801, EC 3.2.1.20). Catalysed by alpha-glucosidase: CLD_2950.
* alpha,alpha'-Trehalose 6-phosphate <=> D-Glucose. H2O + alpha,alpha'-Trehalose 6-phosphate <=> D-Glucose + D-Glucose 6-phosphate (R00837, EC 3.2.1.122, 3.2.1.93). Catalysed by trehalose-6-phosphate hydrolase: treC (CLD_2637); maltose-6'-phosphate glucosidase: glvA (CLD_0461), glvA (CLD_0473).
* D-Glucuronolactone <=> D-Glucarate. D-Glucuronolactone + NAD+ + 2 H2O <=> D-Glucarate + NADH + H+ (R02957, EC 1.2.1.3). Catalysed by aldehyde dehydrogenase (NAD+): CLD_3461.
* Indole-3-acetaldehyde <=> Indole-3-acetate. Indole-3-acetaldehyde + NAD+ + H2O <=> Indole-3-acetate + NADH + H+ (R02678, EC 1.2.1.3). Catalysed by aldehyde dehydrogenase (NAD+): CLD_3461.
* 3-Hydroxyanthranilate <=> Cinnavalininate. 2 3-Hydroxyanthranilate + 4 Oxygen <=> Cinnavalininate + 2 Superoxide + 2 Hydrogen peroxide + 2 H+ (R02670, EC 1.11.1.6). Catalysed by catalase: CLD_1707.
* Nicotinate D-ribonucleotide <=> Nicotinate. Nicotinate D-ribonucleotide + Diphosphate + ADP + Orthophosphate <=> Nicotinate + 5-Phospho-alpha-D-ribose 1-diphosphate + ATP + H2O + H+ (R01724, EC 6.3.4.21). Catalysed by nicotinate phosphoribosyltransferase: CLD_3127.
* Nicotinate <=> Nicotinamide. Nicotinamide + H2O <=> Nicotinate + Ammonia (R01268, EC 3.5.1.19). Catalysed by nicotinamidase/pyrazinamidase: CLD_3429.
* Nicotinate D-ribonucleotide <=> Deamino-NAD+. Deamino-NAD+ + H2O <=> AMP + Nicotinate D-ribonucleotide (R03004, EC 3.6.1.22). Catalysed by NAD+ diphosphatase: CLD_0780.
* Nicotinate D-ribonucleotide <=> Nicotinate D-ribonucleoside. Nicotinate D-ribonucleotide + H2O <=> Nicotinate D-ribonucleoside + Orthophosphate (R03346, EC 3.1.3.5). Catalysed by 5'/3'-nucleotidase: surE.
* Nicotinate D-ribonucleoside <=> Nicotinate. Nicotinate D-ribonucleoside + Orthophosphate <=> Nicotinate + alpha-D-Ribose 1-phosphate + H+ (R02295, EC 2.4.2.1). Catalysed by purine-nucleoside phosphorylase: punA.
* NAD+ <=> NADP+. ATP + NAD+ <=> ADP + NADP+ (R00104, EC 2.7.1.23). Catalysed by NAD+ kinase: ppnK (CLD_2758).
* NAD+ <=> Nicotinamide. NAD+ + Histone N6-acetyl-L-lysine + H2O <=> Nicotinamide + Histone-L-lysine + O-Acetyl-ADP-ribose + H+ (R10633, EC 2.3.1.286). Catalysed by NAD-dependent protein deacetylase/lipoamidase: CLD_0739.
* NAD+ <=> Nicotinamide. NAD+ + Protein N6-acetyl-L-lysine + H2O <=> Nicotinamide + Protein lysine + O-Acetyl-ADP-ribose + H+ (R10634, EC 2.3.1.286). Catalysed by NAD-dependent protein deacetylase/lipoamidase: CLD_0739.
* dGDP <=> dGTP. dGTP + Pyruvate <=> dGDP + Phosphoenolpyruvate (R01858, EC 2.7.1.40). Catalysed by pyruvate kinase: pykA.
* dGDP <=> dGMP. ATP + dGMP <=> ADP + dGDP (R02090, EC 2.7.4.8). Catalysed by guanylate kinase: gmk, CLD_A0034.
* dCDP <=> dCMP. ATP + dCMP <=> ADP + dCDP (R01665, EC 2.7.4.25). Catalysed by CMP/dCMP kinase: cmk.
* L-Alanine <=> L-Aspartate. L-Aspartate <=> L-Alanine + CO2 (R00397, EC 4.1.1.12). Catalysed by aspartate 4-decarboxylase: CLD_3403.
* L-Alanine <=> D-Alanine (R00401, EC 5.1.1.1). Catalysed by alanine racemase: alr (CLD_0476), alr (CLD_1110), alr (CLD_2898).
* Formylmethanofuran <=> Formate. Formylmethanofuran + H2O <=> Formate + Methanofuran (R08060, EC 1.2.7.12). Catalysed by formylmethanofuran dehydrogenase subunit E: CLD_2887.
* Formate <=> Oxalate. Oxalate <=> Formate + CO2 (R00522, EC 4.1.1.2). Catalysed by oxalate decarboxylase: oxdD (CLD_3707).
* L-Citrulline <=> L-Arginine. L-Arginine + H2O <=> L-Citrulline + Ammonia (R00552, EC 3.5.3.6). Catalysed by arginine deiminase: arcA (CLD_0720), arcA (CLD_2965).
* Pyridoxamine phosphate <=> Pyridoxamine. ATP + Pyridoxamine <=> ADP + Pyridoxamine phosphate (R02493, EC 2.7.1.35). Catalysed by pyridoxine kinase: CLD_3149.
* O-Phospho-L-serine <=> L-Cysteine. O-Phospho-L-serine + Hydrogen sulfide <=> L-Cysteine + Orthophosphate (R07274, EC 2.5.1.47). Catalysed by cysteine synthase: CLD_0028, cysK.
* Thiamine <=> 5-(2-Hydroxyethyl)-4-methylthiazole. Thiamine + Pyridine <=> Heteropyrithiamine + 5-(2-Hydroxyethyl)-4-methylthiazole (R02863, EC 2.5.1.2). Catalysed by thiamine pyridinylase: CLD_3794.
* Tryptamine <=> Indole-3-acetaldehyde. Tryptamine + H2O + Oxygen <=> Indole-3-acetaldehyde + Ammonia + Hydrogen peroxide (R02173, EC 1.4.3.4). Catalysed by monoamine oxidase: CLD_3371.
* Thymine <=> Thymidine. Thymidine + Orthophosphate <=> Thymine + 2-Deoxy-D-ribose 1-phosphate (R01570, EC 2.4.2.2). Catalysed by pyrimidine-nucleoside phosphorylase: pdp; purine/pyrimidine-nucleoside phosphorylase: CLD_1350.
* Thymidine <=> dTMP. ATP + Thymidine <=> ADP + dTMP (R01567, EC 2.7.1.21). Catalysed by thymidine kinase: tdk (CLD_0650).
* dTTP <=> dTMP. dTTP + H2O <=> dTMP + Diphosphate (R11323, EC 3.6.1.-). Catalysed by nucleoside triphosphate pyrophosphatase: maf.
* Thymidine <=> dTMP. dTMP + H2O <=> Thymidine + Orthophosphate (R01569, EC 3.1.3.5). Catalysed by 5'/3'-nucleotidase: surE.
* 7,8-Diaminononanoate <=> 8-Amino-7-(carboxyamino)nonanoate. 7,8-Diaminononanoate + CO2 <=> 8-Amino-7-(carboxyamino)nonanoate (R12933, EC 6.3.3.3). Catalysed by dethiobiotin synthetase: bioD.
* Biotin <=> Biotinyl-5'-AMP. ATP + Biotin <=> Diphosphate + Biotinyl-5'-AMP (R01074, EC 6.3.4.15). Catalysed by BirA family transcriptional regulator, biotin operon repressor / biotin---[acetyl-CoA-carboxylase] ligase: birA (CLD_3444).
* Biotinyl-5'-AMP <=> Holo-[carboxylase]. Biotinyl-5'-AMP + Apo-[carboxylase] <=> AMP + Holo-[carboxylase] (R05145, EC 6.3.4.15). Catalysed by BirA family transcriptional regulator, biotin operon repressor / biotin---[acetyl-CoA-carboxylase] ligase: birA.
* HCO3- <=> CO2. HCO3- + H+ <=> CO2 + H2O (R10092, EC 4.2.1.1). Catalysed by carbonic anhydrase: CLD_3069; carbonic anhydrase: CLD_0219.
* Maltose <=> D-Glucose. Maltose + H2O <=> 2 D-Glucose (R00028, EC 3.2.1.20). Catalysed by alpha-glucosidase: CLD_2950.
* S-Adenosyl-L-homocysteine <=> S-Inosyl-L-homocysteine. S-Adenosyl-L-homocysteine + H2O <=> S-Inosyl-L-homocysteine + Ammonia (R00193, EC 3.5.4.28). Catalysed by 5-methylthioadenosine/S-adenosylhomocysteine deaminase: CLD_2271.
* Tyramine <=> 4-Hydroxyphenylacetaldehyde. Tyramine + H2O + Oxygen <=> 4-Hydroxyphenylacetaldehyde + Ammonia + Hydrogen peroxide (R02382, EC 1.4.3.4). Catalysed by monoamine oxidase: CLD_3371.
* N-Acylsphingosine <=> Glucosylceramide. Glucosylceramide + H2O <=> D-Glucose + N-Acylsphingosine (R01498, EC 3.2.1.45). Catalysed by glucosylceramidase: CLD_3368.
* Trimethylamine <=> Betaine. Acetyl phosphate + Trimethylamine + Thioredoxin disulfide + H2O <=> Betaine + Orthophosphate + Thioredoxin (R07228, EC 1.21.4.4). Catalysed by glycine/sarcosine/betaine reductase complex component A: grdA (CLD_3305), CLD_3306; glycine/sarcosine/betaine reductase complex component C subunit alpha: grdD (CLD_3303); glycine/sarcosine/betaine reductase complex component C subunit beta: grdC (CLD_3304).
* Molybdoenzyme molybdenum cofactor <=> Cytidylyl molybdenum cofactor. Molybdoenzyme molybdenum cofactor + CTP <=> Cytidylyl molybdenum cofactor + Diphosphate (R11582, EC 2.7.7.76). Catalysed by molybdenum cofactor cytidylyltransferase: CLD_1651, CLD_1721.
* Dopamine <=> 3,4-Dihydroxyphenylacetaldehyde. Dopamine + H2O + Oxygen <=> 3,4-Dihydroxyphenylacetaldehyde + Ammonia + Hydrogen peroxide (R04300, EC 1.4.3.4). Catalysed by monoamine oxidase: CLD_3371.
* 3-Methoxytyramine <=> 3-Methoxy-4-hydroxyphenylacetaldehyde. 3-Methoxytyramine + H2O + Oxygen <=> 3-Methoxy-4-hydroxyphenylacetaldehyde + Hydrogen peroxide + Ammonia (R04890, EC 1.4.3.4). Catalysed by monoamine oxidase: CLD_3371.
* Propanoate <=> Propanoyl phosphate. ATP + Propanoate <=> ADP + Propanoyl phosphate (R01353, EC 2.7.2.1). Catalysed by acetate kinase: ackA.
* D-Tagatose 6-phosphate <=> D-Tagatose 1,6-bisphosphate. D-Tagatose 6-phosphate + ATP <=> D-Tagatose 1,6-bisphosphate + ADP (R03236, EC 2.7.1.11). Catalysed by 6-phosphofructokinase 1: pfkA.
* D-Tagatose 1,6-bisphosphate <=> D-Glyceraldehyde 3-phosphate. D-Tagatose 1,6-bisphosphate <=> Glycerone phosphate + D-Glyceraldehyde 3-phosphate (R01069, EC 4.1.2.40). Catalysed by tagatose 1,6-diphosphate aldolase GatY/KbaY: CLD_2631.
* D-Tagatose 6-phosphate <=> D-Tagatose 1,6-bisphosphate. CTP + D-Tagatose 6-phosphate <=> CDP + D-Tagatose 1,6-bisphosphate (R03237, EC 2.7.1.11). Catalysed by 6-phosphofructokinase 1: pfkA.
* D-Tagatose 6-phosphate <=> D-Tagatose 1,6-bisphosphate. UTP + D-Tagatose 6-phosphate <=> UDP + D-Tagatose 1,6-bisphosphate (R03238, EC 2.7.1.11). Catalysed by 6-phosphofructokinase 1: pfkA.
* D-Tagatose 6-phosphate <=> D-Tagatose 1,6-bisphosphate. ITP + D-Tagatose 6-phosphate <=> IDP + D-Tagatose 1,6-bisphosphate (R03239, EC 2.7.1.11). Catalysed by 6-phosphofructokinase 1: pfkA.
* Glycerone <=> Glycerol. Glycerol + NAD+ <=> Glycerone + NADH + H+ (R01034, EC 1.1.1.6). Catalysed by glycerol dehydrogenase: CLD_2625, dhaD (CLD_3589).
* Agmatine <=> N-Carbamoylputrescine. Agmatine + H2O <=> N-Carbamoylputrescine + Ammonia (R01416, EC 3.5.3.12). Catalysed by agmatine deiminase: CLD_3669.
* 4-Aminobutyraldehyde <=> 4-Aminobutanoate. 4-Aminobutyraldehyde + NADP+ + H2O <=> 4-Aminobutanoate + NADPH + H+ (R01986, EC 1.2.1.3). Catalysed by aldehyde dehydrogenase (NAD+): CLD_3461.
* 4-Aminobutyraldehyde <=> 4-Aminobutanoate. 4-Aminobutyraldehyde + NAD+ + H2O <=> 4-Aminobutanoate + NADH + H+ (R02549, EC 1.2.1.3). Catalysed by aldehyde dehydrogenase (NAD+): CLD_3461.
* Putrescine <=> N-Acetylputrescine. Acetyl-CoA + Putrescine <=> CoA + N-Acetylputrescine (R01154, EC 2.3.1.57). Catalysed by diamine N-acetyltransferase: bltD (CLD_2691), CLD_3395.
* L-Noradrenaline <=> 3,4-Dihydroxymandelaldehyde. L-Noradrenaline + H2O + Oxygen <=> 3,4-Dihydroxymandelaldehyde + Ammonia + Hydrogen peroxide (R02532, EC 1.4.3.4). Catalysed by monoamine oxidase: CLD_3371.
* 3,4-Dihydroxymandelaldehyde <=> L-Adrenaline. L-Adrenaline + H2O + Oxygen <=> 3,4-Dihydroxymandelaldehyde + Methylamine + Hydrogen peroxide (R02919, EC 1.4.3.4). Catalysed by monoamine oxidase: CLD_3371.
* L-Metanephrine <=> 3-Methoxy-4-hydroxyphenylglycolaldehyde. L-Metanephrine + H2O + Oxygen <=> 3-Methoxy-4-hydroxyphenylglycolaldehyde + Hydrogen peroxide + Methylamine (R04894, EC 1.4.3.4). Catalysed by monoamine oxidase: CLD_3371.
* 3,4-Dihydroxymandelaldehyde <=> 3,4-Dihydroxyphenylethyleneglycol. 3,4-Dihydroxyphenylethyleneglycol + NAD+ <=> 3,4-Dihydroxymandelaldehyde + NADH + H+ (R04880, EC 1.1.1.1). Catalysed by acetaldehyde dehydrogenase / alcohol dehydrogenase: adhE.
* L-Normetanephrine <=> 3-Methoxy-4-hydroxyphenylglycolaldehyde. L-Normetanephrine + H2O + Oxygen <=> 3-Methoxy-4-hydroxyphenylglycolaldehyde + Ammonia + Hydrogen peroxide (R04893, EC 1.4.3.4). Catalysed by monoamine oxidase: CLD_3371.
* Creatinine <=> N-Methylhydantoin. Creatinine + H2O <=> N-Methylhydantoin + Ammonia (R02922, EC 3.5.4.21). Catalysed by cytosine/creatinine deaminase: codA.
* 3'-Phosphoadenylyl sulfate <=> Adenylyl sulfate. 3'-Phosphoadenylyl sulfate + H2O <=> Adenylyl sulfate + Orthophosphate (R00508, EC 3.1.3.7). Catalysed by bifunctional oligoribonuclease and PAP phosphatase NrnA: CLD_2224.
* UDP-L-arabinose <=> UDP-L-arabinofuranose (R09009, EC 5.4.99.9). Catalysed by UDP-galactopyranose mutase: glf.
* sn-Glycerol 3-phosphate <=> Glycerone phosphate. sn-Glycerol 3-phosphate + NAD+ <=> Glycerone phosphate + NADH + H+ (R00842, EC 1.1.1.94). Catalysed by glycerol-3-phosphate dehydrogenase (NAD(P)+): CLD_2117.
* sn-Glycerol 3-phosphate <=> Glycerone phosphate. sn-Glycerol 3-phosphate + NADP+ <=> Glycerone phosphate + NADPH + H+ (R00844, EC 1.1.1.94). Catalysed by glycerol-3-phosphate dehydrogenase (NAD(P)+): CLD_2117.
* sn-Glycerol 3-phosphate <=> Glycerol. ATP + Glycerol <=> ADP + sn-Glycerol 3-phosphate (R00847, EC 2.7.1.30). Catalysed by glycerol kinase: glpK (CLD_1789).
* sn-Glycerol 3-phosphate <=> Glycerone phosphate. sn-Glycerol 3-phosphate + FAD <=> Glycerone phosphate + FADH2 (R00848, EC 1.1.5.3). Catalysed by glycerol-3-phosphate dehydrogenase: CLD_2331, CLD_3491.
* 1,2-Diacyl-sn-glycerol <=> Phosphatidate. ATP + 1,2-Diacyl-sn-glycerol <=> ADP + Phosphatidate (R02240, EC 2.7.1.107). Catalysed by diacylglycerol kinase (ATP): CLD_1598.
* 1,2-Diacyl-sn-glycerol <=> 3-D-Glucosyl-1,2-diacylglycerol. UDP-glucose + 1,2-Diacyl-sn-glycerol <=> UDP + 3-D-Glucosyl-1,2-diacylglycerol (R02689, EC 2.4.1.315). Catalysed by processive 1,2-diacylglycerol beta-glucosyltransferase: CLD_0659.
